AGORA2 Escherichia coli KTE67: Cholesterol metabolism
Organism: Escherichia coli KTE67
5 reactions and 5 genes.

1. Dimethylallyltranstransferase (DMATT), EC 2.5.1.1
   Dimethylallyl diphosphate + Isopentenyl diphosphate → Geranyl diphosphate + Diphosphate  (cytosol)
   Genes: unknown genes and A1U7_RS02090 and (A1U7_RS16405 or WP_000347211.1)

2. Geranyltranstransferase (GRTT), EC 2.5.1.10
   Geranyl diphosphate + Isopentenyl diphosphate → Farnesyl diphosphate + Diphosphate  (cytosol)
   Genes: ((A1U7_RS16405 or WP_000347211.1) and A1U7_RS02090 and unknown genes or (A1U7_RS16405 or WP_000347211.1)

3. Farnesyltranstransferase (FRTT), EC 2.5.1.29
   Farnesyl diphosphate + Isopentenyl diphosphate → 2-trans,6-trans,10-trans-geranylgeranyl diphosphate(3-) + Diphosphate  (cytosol)
   Genes: A1U7_RS02090

4. Farnesyltranstransferase (Trans, Trans, Cis-Geranylgeranyl Diphosphate-Generating) (FT), EC 2.5.1.-
   Farnesyl diphosphate + Isopentenyl diphosphate → Diphosphate + trans,trans,cis-Geranylgeranyl diphosphate  (cytosol)
   Genes: A1U7_RS17660

5. Squalene epoxidase (nad[c]) (SQLE)
   proton + Nicotinamide adenine dinucleotide - reduced + O2 + squalene → (S)-2,3-epoxysqualene + Water + Nicotinamide adenine dinucleotide  (cytosol)
   Genes: WP_001298417.1